Lactobacillus plantarum strain Nizo1838 (Tjmoutinho/Lactobacillus), a genome-scale metabolic model of Lactiplantibacillus plantarum: subsystems with one or two reactions
The model file names no subsystems; reactions are grouped by the subsystem or pathway that their identifiers have in BiGG, VMH, KEGG or MetaCyc, so a group may be only a fragment of its pathway.

Biosynthesis of siderophore group nonribosomal peptides
1. Isochorismate pyruvate-hydrolase (rxn02177_c), EC 3.3.2.1
   H2O + Isochorismate -> Pyruvate + 2,3-Dihydroxy-2,3-dihydrobenzoate  (cytosol)
   Genes: 1590_._228_._peg_._1349

Limonene and pinene degradation
1. trans-2-Methyl-5-isopropylhexa-2,5-dienal dehydrogenase (rxn04271_c), EC 1.2.1.-
   H2O + NAD + trans-2-Methyl-5-isopropylhexa-2,5-dienal <-> NADH + 2 H+ + trans-2-Methyl-5-isopropylhexa-2,5-dienoic acid  (cytosol)
   Genes: 1590_._228_._peg_._696
2. cis-2-Methyl-5-isopropylhexa-2,5-dienal dehydrogenase (rxn04270_c), EC 1.2.1.-
   H2O + NAD + cis-2-Methyl-5-isopropylhexa-2,5-dienal <-> NADH + 2 H+ + cis-2-Methyl-5-isopropylhexa-2,5-dienoic acid  (cytosol)
   Genes: 1590_._228_._peg_._696

S-adenosyl-L-methionine cycle I
1. S-ribosylhomocysteine lyase (rxn05958_c), EC 4.4.1.21
   S-Ribosylhomocysteine -> Homocysteine + 4-5-dihydroxy-2-3-pentanedione  (cytosol)
   Genes: 1590_._228_._peg_._144

superpathway of purines degradation in plants
1. Guanosine aminohydrolase (rxn01547_c), EC 3.5.4.15
   H2O + H+ + Guanosine <-> NH3 + Xanthosine  (cytosol)
   Genes: 1590_._228_._peg_._683

homospermidine biosynthesis
1. Spermidine:putrescine 4-aminobutyltransferase (propane-1,3-diamine-forming) (rxn01405_c), EC 2.5.1.44, 2.5.1.45
   Putrescine + Spermidine <-> 1,3-Propanediamine + Homospermidine  (cytosol)
   Genes: 1590_._228_._peg_._987

(aminomethyl)phosphonate degradation
1. diphosphate phosphohydrolase (rxn00001_c), EC 3.6.1.1
   H2O + PPi -> 2 Phosphate + H+  (cytosol)
   Genes: 1590_._228_._peg_._364

Tropane, piperidine and pyridine alkaloid biosynthesis
1. Putrescine:putrescine 4-aminobutyltransferase (ammonia-forming) (rxn00015_c), EC 2.5.1.44
   2 Putrescine <-> NH3 + Homospermidine  (cytosol)
   Genes: 1590_._228_._peg_._987

Ascorbate and aldarate metabolism
1. galactarate hydro-lyase (5-dehydro-4-deoxy-D-glucarate-forming) (rxn03887_c), EC 4.2.1.42
   D-Mucic acid -> H2O + 5-Dehydro-4-deoxy-D-glucarate  (cytosol)
   Genes: 1590_._228_._peg_._2234
2. rxn07493 (rxn07493_c), EC 2.7.7.-, 2.7.7.69
   Phosphate + H+ + GDP-L-galactose <-> GDP + L-Galactose 1-phosphate  (cytosol)
   Genes: 1590_._228_._peg_._394

Inositol phosphate metabolism
1. 1D-myo-Inositol 1-phosphate phosphohydrolase (rxn00881_c), EC 3.1.3.25
   H2O + Inositol 1-phosphate -> Phosphate + L-Inositol  (cytosol)
   Genes: 1590_._228_._peg_._1883
2. 1D-myo-Inositol 4-phosphate phosphohydrolase (rxn00882_c), EC 3.1.3.25
   H2O + Inositol 4-phosphate -> Phosphate + L-Inositol  (cytosol)
   Genes: 1590_._228_._peg_._1883

pyruvate fermentation to opines
1. N-(D-1-carboxyethyl)-beta-alanine:NAD+ oxidoreductase (beta-alanine-forming) (rxn00655_c), EC 1.5.1.26
   H2O + NAD + beta-Alanopine <-> NADH + Pyruvate + H+ + beta-Alanine  (cytosol)
   Genes: 1590_._228_._peg_._390

L-proline biosynthesis II (from arginine)
1. L-Citrulline N5-carbamoyldihydrolase (rxn00465_c), EC 3.5.1.20
   H2O + 2 H+ + Citrulline <-> CO2 + NH3 + Ornithine  (cytosol)
   Genes: 1590_._228_._peg_._473 or 1590_._228_._peg_._697

poly(ribitol phosphate) wall teichoic acid biosynthesis I (B. subtilis)
1. UDP-N-acetyl-D-mannosamine:N-acetyl-beta-D-glucosaminyldiphosphoundecaprenol beta-1,4-N-acetylmannosaminyltransferase (rxn03852_c), EC 2.4.1.187
   UDP-N-acetyl-D-mannosamine + Undecaprenyl diphospho N-acetyl-glucosamine <-> UDP + N-Acetyl-beta-D-mannosaminyl-1,4-N-acetyl-D- glucosaminyldiphosphoundecaprenol  (cytosol)
   Genes: 1590_._228_._peg_._12

Sphingolipid metabolism
1. Sphingomyelin cholinephosphohydrolase (rxn01844_c), EC 3.1.4.12
   H2O + Sphingomyelin <-> H+ + Ceramide + Phosphocholine  (cytosol)
   Genes: 1590_._228_._peg_._456
2. CDPcholine:sphingosine cholinephosphotransferase (rxn01414_c), EC 2.7.8.10
   CDPcholine + Sphingoid <-> CMP + H+ + Sphingosyl-phosphocholine  (cytosol)
   Genes: 1590_._228_._peg_._1328

fructan biosynthesis
1. sucrose:sucrose 1'-beta-D-fructosyltransferase (rxn00012_c), EC 2.4.1.99
   2 Sucrose <-> D-Glucose + 1F-beta-D-Fructosylsucrose  (cytosol)
   Genes: 1590_._228_._peg_._1100 or 1590_._228_._peg_._13 or 1590_._228_._peg_._2467

glycerol degradation I
1. glycerol transport in/out via diffusion reversible (rxn05581_c)
   Glycerol [cytosol] <-> Glycerol [extracellular]
   Genes: 1590_._228_._peg_._1592 or 1590_._228_._peg_._1930 or 1590_._228_._peg_._2751 or 1590_._228_._peg_._894

citrate lyase activation
1. ATP:3'-dephospho-CoA 5-triphosphoribosyltransferase (rxn09320_c), EC 2.4.2.52, 2.7.8.25
   ATP + Dephospho-CoA <-> Adenine + 2'-(5''-triphosphoribosyl)-3'-dephospho-CoA  (cytosol)
   Genes: 1590_._228_._peg_._2136

Clavulanic acid biosynthesis
1. rxn03762 (rxn03762_c), EC 2.5.1.66
   L-Arginine + Glyceraldehyde3-phosphate <-> Phosphate + H+ + L-N2-(2-Carboxyethyl)arginine  (cytosol)
   Genes: 1590_._228_._peg_._2148 or 1590_._228_._peg_._307

Synthesis and degradation of ketone bodies
1. acetyl-CoA:acetoacetyl-CoA C-acetyltransferase (thioester-hydrolysing, carboxymethyl-forming) (rxn01454_c), EC 2.3.3.10, 4.1.3.5
   H2O + Acetyl-CoA + Acetoacetyl-CoA -> CoA + H+ + HMG-CoA  (cytosol)
   Genes: 1590_._228_._peg_._2836

Arachidonic acid metabolism
1. Glutathione: 15-HPETE oxidoreductase (rxn04841_c), EC 1.11.1.9
   2 GSH + 15(S)-HPETE <-> H2O + Oxidized glutathione + 15(S)-HETE  (cytosol)
   Genes: 1590_._228_._peg_._2688
2. Glutathione: 5-HPETE oxidoreductase (rxn04840_c), EC 1.11.1.9
   2 GSH + 5(S)-HPETE <-> H2O + Oxidized glutathione + 5-HETE  (cytosol)
   Genes: 1590_._228_._peg_._2688

Ether lipid metabolism
1. rxn07261 (rxn07261_c), EC 2.7.8.1
   CMP + 2 H+ + Plasmenylethanolamine <-> CDPethanolamine + 1-Alkenyl-2-acylglycerol  (cytosol)
   Genes: 1590_._228_._peg_._1962
2. CDPethanolamine:1-alkyl-2-acylglycerol ethanolaminephosphotransferase (rxn07100_c), EC 2.7.8.1
   CDPethanolamine + 1-Alkyl-2-acylglycerol <-> CMP + 2 H+ + 1-Alkyl-2-acylglycerophosphoethanolamine  (cytosol)
   Genes: 1590_._228_._peg_._1962

Lipoic acid metabolism
1. ATP:lipoate adenylyltransferase (rxn07584_c), EC 2.7.7.63
   ATP + Lipoate <-> PPi + Lipoyl-AMP  (cytosol)
   Genes: 1590_._228_._peg_._1065 or 1590_._228_._peg_._994

succinoglycan biosynthesis
1. UDP galactose:undecaprenyl-phosphate galactose phosphotransferase (rxn01119_c), EC 2.7.8.6
   UDP-galactose + Undecaprenylphosphate <-> UMP + alpha-D-Galactosyl-diphosphoundecaprenol  (cytosol)
   Genes: 1590_._228_._peg_._1135

Polycyclic aromatic hydrocarbon degradation
1. rxn03921 (rxn03921_c), EC 1.2.1.-
   H2O + NAD + 1-Hydroxy-2-naphthaldehyde <-> NADH + 2 H+ + 1-Hydroxy-2-naphthoate  (cytosol)
   Genes: 1590_._228_._peg_._696
2. 2-formylbenzoate:NAD+ oxidoreductase (rxn03915_c), EC 1.2.1.78
   H2O + NAD + o-Formylbenzoic acid <-> NADH + 2 H+ + Phthalate  (cytosol)
   Genes: 1590_._228_._peg_._696

Chloroalkane and chloroalkene degradation
1. trans-3-Chloro-2-propene-1-ol:NAD+ oxidoreductase (rxn14054_c), EC 1.1.1.1
   NAD + trans-3-Chloro-2-propene-1-ol <-> NADH + H+ + 3-Chloroallyl aldehyde  (cytosol)
   Genes: 1590_._228_._peg_._1354 or 1590_._228_._peg_._1441 or 1590_._228_._peg_._1498 or 1590_._228_._peg_._2592 or 1590_._228_._peg_._728
2. cis-3-Chloro-2-propene-1-ol:NAD+ oxidoreductase (rxn14089_c), EC 1.1.1.1
   NAD + cis-3-Chloro-2-propene-1-ol <-> NADH + H+ + cis-3-Chloroallyl aldehyde  (cytosol)
   Genes: 1590_._228_._peg_._1354 or 1590_._228_._peg_._1441 or 1590_._228_._peg_._1498 or 1590_._228_._peg_._2592 or 1590_._228_._peg_._728

Flavone and flavonol biosynthesis
1. S-Adenosyl-L-methionine:5,7,4'-trihydroxyflavone 4'-O-methyltransferase (rxn02548_c), EC 2.1.1.75
   S-Adenosyl-L-methionine + Apigenin <-> S-Adenosyl-homocysteine + H+ + Acacetin  (cytosol)
   Genes: 1590_._228_._peg_._1755 or 1590_._228_._peg_._2937

Butanoate metabolism
1. (R)-Acetoin racemase (rxn02115_c), EC 5.1.2.4
   ACTN <-> (S)-Acetoin  (cytosol)
   Genes: 1590_._228_._peg_._1399

rubber biosynthesis
1. Farnesyl diphosphate:Isopentenyl diphosphate farnesyl cistransferase (rxn03843_c), EC 2.5.1.-
   Isopentenyldiphosphate + Farnesyldiphosphate -> PPi + H+ + trans,trans,cis-Geranylgeranyl diphosphate  (cytosol)
   Genes: 1590_._228_._peg_._2850

Nitrogen metabolism
1. nitrite:NADP+ oxidoreductase (rxn00572_c), EC 1.7.1.2, 1.7.1.3
   H2O + NADP + Nitrite <-> NADPH + H+ + Nitrate  (cytosol)
   Genes: 1590_._228_._peg_._1796

sophoraflavanone G biosynthesis
1. dimethylallyl-diphosphate:leachianone-G 2''-dimethylallyltransferase (rxn14090_c), EC 2.5.1.71
   DMAPP + Leachianone G <-> PPi + H+ + Sophoraflavanone G  (cytosol)
   Genes: 1590_._228_._peg_._585

Fatty Acid Degradation
1. primary_alcohol:NAD+ oxidoreductase (rxn05871_c), EC 1.1.1.1, 1.1.1.71
   NAD + 1-Alcohol <-> NADH + H+ + RCHO  (cytosol)
   Genes: 1590_._228_._peg_._1354 or 1590_._228_._peg_._1441 or 1590_._228_._peg_._1498 or 1590_._228_._peg_._2592 or 1590_._228_._peg_._728
2. Acetyl-CoA:acetyl-CoA C-acetyltransferase (rxn00178_c), EC 2.3.1.9
   2 Acetyl-CoA -> CoA + Acetoacetyl-CoA  (cytosol)

heterolactic fermentation
1. rxn11040 (rxn11040_c), EC 1.1.1.343, 1.1.1.44
   NAD + 6-Phospho-D-gluconate <-> NADH + CO2 + D-Ribulose5-phosphate  (cytosol)
   Genes: 1590_._228_._peg_._1156 or 1590_._228_._peg_._618

ATP biosynthesis
1. F(1)-ATPase (rxn10042_c), EC 3.6.3.14, 7.1.2.2
   ADP [cytosol] + Phosphate [cytosol] + 4 H+ [extracellular] <-> H2O [cytosol] + ATP [cytosol] + 3 H+ [cytosol]
   Genes: 1590_._228_._peg_._2144 and 1590_._228_._peg_._2145 and 1590_._228_._peg_._2146 and 1590_._228_._peg_._2147

D-Alanine metabolism
1. alanine racemase (rxn00283_c), EC 5.1.1.1
   L-Alanine <-> D-Alanine  (cytosol)
   Genes: 1590_._228_._peg_._318 or 1590_._228_._peg_._634
2. D-AlanineD-Alanine ligase (ADP-forming) (rxn00851_c), EC 6.3.2.4
   ATP + 2 D-Alanine -> ADP + Phosphate + H+ + Ala-Ala  (cytosol)

Caprolactam degradation
1. Cyclohexylamine:oxygen oxidoreductase (deaminating) (rxn01600_c), EC 1.4.3.12
   H2O + O2 + Cyclohexanamine <-> NH3 + H2O2 + Cyclohexanone  (cytosol)
   Genes: 1590_._228_._peg_._2481

Citrate cycle (TCA cycle)
1. (S)-malate hydro-lyase (fumarate-forming) (rxn00799_c), EC 4.2.1.2
   L-Malate <-> H2O + Fumarate  (cytosol)
   Genes: 1590_._228_._peg_._1646

Lipopolysaccharide biosynthesis
1. CTP:3-deoxy-D-manno-octulosonate cytidylyltransferase (rxn02405_c), EC 2.7.7.38
   CTP + KDO -> PPi + H+ + CMP-KDO  (cytosol)
   Genes: 1590_._228_._peg_._2851

superpathway of methylglyoxal degradation
1. D-lactate dehydrogenase (rxn08783_c), EC 1.1.-.-, 1.1.2.4, 1.1.5.-
   D-Lactate + Ubiquinone-8 -> Pyruvate + Ubiquinol-8  (cytosol)
   Genes: 1590_._228_._peg_._235 or 1590_._228_._peg_._2844

aerobic respiration I (cytochrome c)
1. dihydronicotinamide adenine dinucleotide-coenzyme Q reductase (rxn08975_c), EC 1.6.5.2, 1.6.5.3, 1.6.5.9
   NADH + H+ + Ubiquinone-8 -> NAD + Ubiquinol-8  (cytosol)
   Genes: 1590_._228_._peg_._1483

dibenzothiophene desulfurization
1. 2'-hydroxybiphenyl-2-sulfinate sulfohydrolase (rxn05060_c), EC 3.13.1.3
   H2O + 2'-Hydroxybiphenyl-2-sulfinate <-> Sulfite + 2-Biphenylol  (cytosol)
   Genes: 1590_._228_._peg_._1863 or 1590_._228_._peg_._1866 or 1590_._228_._peg_._2803

Carotenoid biosynthesis
1. violaxanthin-neoxanthin isomerase (epoxide-opening) (rxn04757_c), EC 5.3.99.9
   Violaxanthin <-> Neoxanthin  (cytosol)
   Genes: 1590_._228_._peg_._1759 or 1590_._228_._peg_._37
2. violaxanthin-neoxanthin isomerase (epoxide-opening) (rxn04760_c), EC 5.3.99.9
   9'-cis-Neoxanthin <-> 9-cis-Violaxanthin  (cytosol)
   Genes: 1590_._228_._peg_._1759 or 1590_._228_._peg_._37

Cyanoamino acid metabolism
1. (Z)-phenylacetaldehyde-oxime hydro-lyase (rxn07454_c), EC 4.99.1.7
   (Z)-Phenylacetaldehyde oxime <-> H2O + Benzyl cyanide  (cytosol)
   Genes: 1590_._228_._peg_._318

ophiobolin F biosynthesis
1. geranylgeranyl-diphosphate:isopentenyl-diphosphate transtransferase (rxn05287_c), EC 2.5.1.81
   Isopentenyldiphosphate + Geranylgeranyl diphosphate -> PPi + H+ + pendp  (cytosol)
   Genes: (1590_._228_._peg_._1629 or 1590_._228_._peg_._1686) or 1590_._228_._peg_._1685

Metabolism of xenobiotics by cytochrome P450
1. Trichloroethanol:NAD+ oxidoreductase (rxn04908_c), EC 1.1.1.1
   NADH + H+ + Chloral hydrate <-> H2O + NAD + Trichloroethanol  (cytosol)
   Genes: 1590_._228_._peg_._1354 or 1590_._228_._peg_._1441 or 1590_._228_._peg_._1498 or 1590_._228_._peg_._2592 or 1590_._228_._peg_._728

Glycosphingolipid biosynthesis - ganglio series
1. CMP-N-acetylneuraminate:alpha-N-acetylneuraminyl-2,3-beta-D-galactoside alpha-2,8-N-acetylneuraminyltransferase (rxn06735_c), EC 2.4.99.8
   CMP-N-acetylneuraminate + GM3 <-> CMP + H+ + GD3  (cytosol)
   Genes: 1590_._228_._peg_._1417

Benzoate degradation
1. 4-Carboxymuconolactone carboxy-lyase (rxn02483_c), EC 4.1.1.44
   H+ + 4-Carboxymuconolactone -> CO2 + 3-oxoadipate-enol-lactone  (cytosol)
   Genes: 1590_._228_._peg_._747
2. 4-hydroxybenzoate,NADPH:oxygen oxidoreductase (1-hydroxylating, decarboxylating) (rxn00963_c), EC 1.14.13.64
   H2O + NADP + CO2 + Quinol -> NADPH + O2 + 2 H+ + 4-Hydroxybenzoate  (cytosol)

L-methionine salvage from L-homocysteine
1. S-methylmethionine homocysteine transmethylase (rxn08703_c), EC 2.1.1.10
   Homocysteine + S-Methyl-L-methionine <-> 2 L-Methionine + H+  (cytosol)
   Genes: 1590_._228_._peg_._2351

Zeatin biosynthesis
1. 2-Isopentenyl-diphosphate:ATP delta2-isopentenyltransferase (rxn07841_c), EC 2.5.1.-, 2.5.1.112
   ATP + DMAPP <-> PPi + H+ + Isopentenyl-ATP  (cytosol)
   Genes: 1590_._228_._peg_._1816
2. 2-Isopentenyl-diphosphate:ADP delta2-isopentenyltransferase (rxn07842_c), EC 2.5.1.-, 2.5.1.112
   ADP + DMAPP <-> PPi + H+ + Isopentenyl-ADP  (cytosol)
   Genes: 1590_._228_._peg_._1816

L-lysine biosynthesis V
1. rxn04658 (rxn04658_c), EC 1.2.1.-
   NADPH + H+ + N2-Acetyl-L-aminoadipyl-delta-phosphate -> NADP + Phosphate + N2-Acetyl-L-aminoadipate semialdehyde  (cytosol)
   Genes: 1590_._228_._peg_._696

Sesquiterpenoid and triterpenoid biosynthesis
1. (2E,6E)-farnesyl-diphosphate lyase [(3E,6E)-alpha-farnesene-forming] (rxn14294_c), EC 4.2.3.46
   Farnesyldiphosphate <-> PPi + H+ + alpha-Farnesene  (cytosol)
   Genes: 1590_._228_._peg_._2864

Drug metabolism - other enzymes
1. 5-fluorouridine monophosphate:diphosphate phospho-alpha-D-ribosyl-transferase (rxn11759_c), EC 2.4.2.10
   PRPP + 5-FU <-> PPi + 5-Fluorouridine monophosphate  (cytosol)
   Genes: 1590_._228_._peg_._1056
2. 5'-deoxy-5-fluorocytidine aminohydrolase (rxn11749_c), EC 3.5.4.5
   H2O + H+ + 5'-Deoxy-5-fluorocytidine <-> NH3 + Doxifluridine  (cytosol)
   Genes: 1590_._228_._peg_._1420

Styrene degradation
1. AMID5 (rxn03839_c), EC 3.5.1.4
   H2O + Acrylamide -> NH3 + Acrylate  (cytosol)
   Genes: 1590_._228_._peg_._2312

C5-Branched dibasic acid metabolism
1. methyloxaloacetate carboxy-lyase (2-oxobutanoate-forming) (rxn00736_c), EC 4.1.1.3
   CO2 + 2-Oxobutyrate <-> H+ + Methyloxaloacetate  (cytosol)
   Genes: 1590_._228_._peg_._2973

Tyrosine metabolism
1. 4-Hydroxyphenylpyruvate:oxygen oxidoreductase (decarboxylating) (rxn00033_c), EC 1.2.3.13
   O2 + 2 p-hydroxyphenylpyruvate <-> 2 CO2 + 2 4-Hydroxyphenylacetate  (cytosol)
   Genes: 1590_._228_._peg_._214 or 1590_._228_._peg_._216 or 1590_._228_._peg_._2576 or 1590_._228_._peg_._2578 or 1590_._228_._peg_._983
2. 3,4-Dihydroxyphenylethyleneglycol:NAD+ oxidoreductase (rxn03333_c), EC 1.1.1.1
   NAD + 3,4-Dihydroxyphenylethyleneglycol <-> NADH + H+ + 3,4-Dihydroxymandelaldehyde  (cytosol)
   Genes: 1590_._228_._peg_._1354 or 1590_._228_._peg_._1441 or 1590_._228_._peg_._1498 or 1590_._228_._peg_._2592 or 1590_._228_._peg_._728

sedoheptulose bisphosphate bypass
1. ATP:Sedoheptulose 7-phosphate 1-phosphotransferase (rxn01343_c), EC 2.7.1.11
   ATP + Sedoheptulose7-phosphate <-> ADP + H+ + Sedoheptulose 1,7-bisphosphate  (cytosol)
   Genes: 1590_._228_._peg_._416 or (1590_._228_._peg_._2276 or 1590_._228_._peg_._2375)

pentose phosphate pathway (oxidative branch) I
1. D-glucose-6-phosphate:NADP+ 1-oxidoreductase (rxn00604_c), EC 1.1.1.363, 1.1.1.49
   NADP + D-glucose-6-phosphate <-> NADPH + H+ + 6-phospho-D-glucono-1-5-lactone  (cytosol)
   Genes: 1590_._228_._peg_._1022

superpathway of pentose and pentitol degradation
1. D-Arabinonate hydro-lyase (rxn02172_c), EC 4.2.1.5
   D-Arabinonate <-> H2O + 2-Dehydro-3-deoxy-D-xylonate  (cytosol)
   Genes: 1590_._228_._peg_._2780

enterobacterial common antigen biosynthesis
1. UDP-N-acetyl-D-glucosamine:undecaprenyl-phosphate N-acetyl-D-glucosamine phosphotransferase (rxn08040_c), EC 2.7.8.33
   UDP-N-acetylglucosamine + Undecaprenylphosphate -> UMP + Undecaprenyl diphospho N-acetyl-glucosamine  (cytosol)

superpathway of ergosterol biosynthesis I
1. Squalene synthase (rxn04147_c), EC 2.5.1.21
   NADP + 2 PPi + H+ + Supraene -> NADPH + 2 Farnesyldiphosphate  (cytosol)

L-isoleucine degradation I
1. (S)-3-methyl-2-oxopentanoate:NAD+ 2-oxidoreductase (CoA-methylbutanoylating) (rxn02269_c), EC 1.2.1.-, 1.2.1.25
   NAD + CoA + 3MOP -> NADH + CO2 + 2-Methylbutyryl-CoA  (cytosol)

L-leucine degradation I
1. 4-methyl-2-oxopentanoate:NAD+ oxidoreductase (CoA-mehtylpropanoylating) (rxn01207_c), EC 1.2.1.25
   NAD + CoA + 4MOP -> NADH + CO2 + Isovaleryl-CoA  (cytosol)